pcSecPichia (edkerk/pcSecYeastSpecies): Reactions with no subsystem (part 74 of 128)
Organism: Komagataella phaffii GS115
18061 reactions and 849 genes.

13094. PAS_chr3_0282_Post_translation_PSTA_sec_RAC_complex
   PAS_chr3_0282_peptide → PAS_chr3_0282_translocate_1  (cytoplasm)

13095. PAS_chr3_0282_Post_translation_PSTA_sec_Ssa1_Ydj1_Snl1_complex
   H2O + ATP + PAS_chr3_0282_translocate_1 → H+ + Phosphate + ADP + PAS_chr3_0282_translocate_2  (cytoplasm)

13096. PAS_chr3_0282_Post_translation_PSTA_sec_SEC61SEC63C_complex
   PAS_chr3_0282_translocate_2 → PAS_chr3_0282_translocate_3  (cytoplasm)

13097. PAS_chr3_0283 folding into c (PAS_chr3_0283_folding_c)
   PAS_chr3_0283_peptide → PAS_chr3_0283_folding  (cytoplasm)

13098. PAS_chr3_0283 Misfolding (PAS_chr3_0283_misfold_c)
   PAS_chr3_0283_folding → PAS_chr3_0283_misfolding  (cytoplasm)

13099. PAS_chr3_0283 Misfolding (PAS_chr3_0283_degradation_misfolding_c)
   PAS_chr3_0283_misfolding → PAS_chr3_0283_subunit  (cytoplasm)

13100. r_PAS_chr3_0283_subunit_degradation
   726 H2O + 726 ATP + PAS_chr3_0283_subunit → 726 H+ + 726 Phosphate + 15 L-Glutamine + 40 L-Glutamate + 726 ADP + 11 L-Methionine + 50 L-Serine + 34 L-Alanine + 34 L-Aspartate + 35 Glycine + 30 L-Asparagine + 20 L-Arginine + 13 L-Tryptophan + 15 L-Phenylalanine + 36 L-Lysine + 22 L-Tyrosine + 23 L-Threonine + 13 L-Cysteine + 47 L-Leucine + 6 L-Histidine + 47 L-Valine + 34 L-Proline + 35 L-Isoleucine  (cytoplasm)

13101. PAS_chr3_0285 folding into c (PAS_chr3_0285_folding_c)
   PAS_chr3_0285_peptide → PAS_chr3_0285_folding  (cytoplasm)

13102. PAS_chr3_0285 Misfolding (PAS_chr3_0285_misfold_c)
   PAS_chr3_0285_folding → PAS_chr3_0285_misfolding  (cytoplasm)

13103. PAS_chr3_0285 Misfolding (PAS_chr3_0285_degradation_misfolding_c)
   PAS_chr3_0285_misfolding → PAS_chr3_0285_subunit  (cytoplasm)

13104. r_PAS_chr3_0285_subunit_degradation
   1046 H2O + 1046 ATP + PAS_chr3_0285_subunit → 1046 H+ + 1046 Phosphate + 27 L-Glutamine + 70 L-Glutamate + 1046 ADP + 15 L-Methionine + 51 L-Serine + 36 L-Alanine + 49 L-Aspartate + 46 Glycine + 31 L-Asparagine + 42 L-Arginine + 9 L-Tryptophan + 30 L-Phenylalanine + 73 L-Lysine + 30 L-Tyrosine + 56 L-Threonine + 10 L-Cysteine + 64 L-Leucine + 19 L-Histidine + 56 L-Valine + 45 L-Proline + 47 L-Isoleucine  (cytoplasm)

13105. PAS_chr3_0291_Post_translation_PSTB_sec_Sgt2_Get4_Get5_complex
   PAS_chr3_0291_peptide → PAS_chr3_0291_translocate_1  (cytoplasm)

13106. PAS_chr3_0291_Post_translation_PSTB_sec_Get3_complex
   H2O + ATP + PAS_chr3_0291_translocate_1 → H+ + Phosphate + ADP + PAS_chr3_0291_translocate_2  (cytoplasm)

13107. PAS_chr3_0294 folding into c (PAS_chr3_0294_folding_c)
   PAS_chr3_0294_peptide → PAS_chr3_0294_folding  (cytoplasm)

13108. PAS_chr3_0294 Misfolding (PAS_chr3_0294_misfold_c)
   PAS_chr3_0294_folding → PAS_chr3_0294_misfolding  (cytoplasm)

13109. PAS_chr3_0294 Misfolding (PAS_chr3_0294_degradation_misfolding_c)
   PAS_chr3_0294_misfolding → PAS_chr3_0294_subunit  (cytoplasm)

13110. r_PAS_chr3_0294_subunit_degradation
   586 H2O + 586 ATP + PAS_chr3_0294_subunit → 586 H+ + 586 Phosphate + 18 L-Glutamine + 36 L-Glutamate + 586 ADP + 9 L-Methionine + 22 L-Serine + 28 L-Alanine + 27 L-Aspartate + 30 Glycine + 30 L-Asparagine + 25 L-Arginine + 2 L-Tryptophan + 11 L-Phenylalanine + 25 L-Lysine + 12 L-Tyrosine + 25 L-Threonine + 7 L-Cysteine + 42 L-Leucine + 9 L-Histidine + 39 L-Valine + 18 L-Proline + 37 L-Isoleucine  (cytoplasm)

13111. PAS_chr3_0305_Post_translation_PSTA_sec_RAC_complex
   PAS_chr3_0305_peptide → PAS_chr3_0305_translocate_1  (cytoplasm)

13112. PAS_chr3_0305_Post_translation_PSTA_sec_Ssa1_Ydj1_Snl1_complex
   H2O + ATP + PAS_chr3_0305_translocate_1 → H+ + Phosphate + ADP + PAS_chr3_0305_translocate_2  (cytoplasm)

13113. PAS_chr3_0305_Post_translation_PSTA_sec_SEC61SEC63C_complex
   PAS_chr3_0305_translocate_2 → PAS_chr3_0305_translocate_3  (cytoplasm)

13114. PAS_chr3_0306_Post_translation_PSTA_sec_RAC_complex
   PAS_chr3_0306_peptide → PAS_chr3_0306_translocate_1  (cytoplasm)

13115. PAS_chr3_0306_Post_translation_PSTA_sec_Ssa1_Ydj1_Snl1_complex
   H2O + ATP + PAS_chr3_0306_translocate_1 → H+ + Phosphate + ADP + PAS_chr3_0306_translocate_2  (cytoplasm)

13116. PAS_chr3_0306_Post_translation_PSTA_sec_SEC61SEC63C_complex
   PAS_chr3_0306_translocate_2 → PAS_chr3_0306_translocate_3  (cytoplasm)

13117. PAS_chr3_0317_Post_translation_PSTA_sec_RAC_complex
   PAS_chr3_0317_peptide → PAS_chr3_0317_translocate_1  (cytoplasm)

13118. PAS_chr3_0317_Post_translation_PSTA_sec_Ssa1_Ydj1_Snl1_complex
   H2O + ATP + PAS_chr3_0317_translocate_1 → H+ + Phosphate + ADP + PAS_chr3_0317_translocate_2  (cytoplasm)

13119. PAS_chr3_0317_Post_translation_PSTA_sec_SEC61SEC63C_complex
   PAS_chr3_0317_translocate_2 → PAS_chr3_0317_translocate_3  (cytoplasm)

13120. PAS_chr3_0317_OG_EROG_Pmt2p_Pmt5p_Pmt1p_Pmt6p_Pmt4p_complex ER O-glycosylation (PAS_chr3_0317_OG_EROG_sec_Pmt2p_Pmt5p_Pmt1p_Pmt6p_Pmt4p_complex)
   2 Dolichyl phosphate D-mannose + PAS_chr3_0317 → 2 Dolichyl phosphate + PAS_chr3_0317_OG_M1  (endoplasmic reticulum)

13121. PAS chr3 0317 OG M1 ERAD misfold sec Kar2p complex (PAS_chr3_0317_misfold_ERAD_sec_Kar2p_complex)
   11 ATP + 11 H2O + PAS_chr3_0317_OG_M1 → 11 ADP + 11 Phosphate + 11 H+ + PAS_chr3_0317_OG_M1_misf  (endoplasmic reticulum)

13122. PAS chr3 0317 OG M1 ERAD2B (PAS_chr3_0317_ERAD2B)
   PAS_chr3_0317_OG_M1_misf → PAS_chr3_0317_OG_M1_misf_G1  (endoplasmic reticulum)

13123. PAS_chr3_0317_OG_M1_ER no real function3 (PAS_chr3_0317_ERAD3B)
   PAS_chr3_0317_OG_M1_misf_G1 → PAS_chr3_0317_OG_M1_misf_G2  (endoplasmic reticulum)

13124. PAS_chr3_0317_OG_M1_ER no real function4 (PAS_chr3_0317_ERAD4B)
   PAS_chr3_0317_OG_M1_misf_G2 → PAS_chr3_0317_OG_M1_misf_G3  (endoplasmic reticulum)

13125. PAS chr3 0317 OG M1 GPImisfoldII (PAS_chr3_0317_ERAD5B)
   PAS_chr3_0317_OG_M1_misf_G3 → PAS_chr3_0317_OG_M1_misf_G4  (endoplasmic reticulum)

13126. PAS_chr3_0317_OG_M1_Survaliancecplx formation of misfoled protein_Yos9p_Hrd3p_Hrd1p_Usa1p_Der1p (PAS_chr3_0317_ERADL_sec_Ubc6p_Ubc7p_Yos9p_Hrd1p_Hrd3p_Der1p_Usa1p_complex)
   PAS_chr3_0317_OG_M1_misf_G4 → PAS_chr3_0317_OG_M1_misf_G5  (endoplasmic reticulum)

13127. PAS chr3 0317 OG M1 cycle accumulation (PAS_chr3_0317_cycle_accumulation)
   PAS_chr3_0317_OG_M1_misf → PAS_chr3_0317_OG_M1_misf2  (endoplasmic reticulum)

13128. PAS chr3 0317 OG M1 cycle accumulation sec acc kar2p complex (PAS_chr3_0317_cycle_accumulation_sec_acc_Kar2p_complex)
   110 ATP + 110 H2O + PAS_chr3_0317_OG_M1_misf2 → 110 ADP + 110 Phosphate + 110 H+ + PAS_chr3_0317_OG_M1_misfolding_acc  (endoplasmic reticulum)

13129. PAS_chr3_0317_OG_M1_s_COPII_normal_ERGL1A_sec_Sec12p_Sar1p_Sec23p_Sec24p_Erv29p_Bet1p_Bos1p_complex Pre budding complex forming for soluble proteins (PAS_chr3_0317_COPII_normal_ERGL1A_sec_Sec12p_Sar1p_Sec23p_Sec24p_Erv29p_Bet1p_Bos1p_complex)
   H2O + GTP + PAS_chr3_0317_OG_M1 → Phosphate + H+ + GDP + PAS_chr3_0317_OG_M1_COP_coated  (endoplasmic reticulum)

13130. PAS_chr3_0317_OG_M1_s_COPII_normal_ERGL1A_sec_Sec12p_Sar1p_Shl23p_Lst1p_Erv29p_Bet1p_Bos1p_complex Pre budding complex forming for soluble proteins (PAS_chr3_0317_COPII_normal_ERGL1A_sec_Sec12p_Sar1p_Shl23p_Lst1p_Erv29p_Bet1p_Bos1p_complex)
   H2O + GTP + PAS_chr3_0317_OG_M1 → Phosphate + H+ + GDP + PAS_chr3_0317_OG_M1_COP_coated  (endoplasmic reticulum)

13131. PAS_chr3_0330 folding into c (PAS_chr3_0330_folding_c)
   PAS_chr3_0330_peptide → PAS_chr3_0330_folding  (cytoplasm)

13132. PAS_chr3_0330 Misfolding (PAS_chr3_0330_misfold_c)
   PAS_chr3_0330_folding → PAS_chr3_0330_misfolding  (cytoplasm)

13133. PAS_chr3_0330 Misfolding (PAS_chr3_0330_degradation_misfolding_c)
   PAS_chr3_0330_misfolding → PAS_chr3_0330_subunit  (cytoplasm)

13134. r_PAS_chr3_0330_subunit_degradation
   357 H2O + 357 ATP + PAS_chr3_0330_subunit → 357 H+ + 357 Phosphate + 12 L-Glutamine + 20 L-Glutamate + 357 ADP + 4 L-Methionine + 17 L-Serine + 12 L-Alanine + 19 L-Aspartate + 19 Glycine + 17 L-Asparagine + 13 L-Arginine + 7 L-Tryptophan + 19 L-Phenylalanine + 16 L-Lysine + 13 L-Tyrosine + 14 L-Threonine + 4 L-Cysteine + 22 L-Leucine + 6 L-Histidine + 21 L-Valine + 9 L-Proline + 12 L-Isoleucine  (cytoplasm)

13135. PAS_chr3_0342 folding into c (PAS_chr3_0342_folding_c)
   PAS_chr3_0342_peptide → PAS_chr3_0342_folding  (cytoplasm)

13136. PAS_chr3_0342 Misfolding (PAS_chr3_0342_misfold_c)
   PAS_chr3_0342_folding → PAS_chr3_0342_misfolding  (cytoplasm)

13137. PAS_chr3_0342 Misfolding (PAS_chr3_0342_degradation_misfolding_c)
   PAS_chr3_0342_misfolding → PAS_chr3_0342_subunit  (cytoplasm)

13138. r_PAS_chr3_0342_subunit_degradation
   985 H2O + 985 ATP + PAS_chr3_0342_subunit → 985 H+ + 985 Phosphate + 29 L-Glutamine + 46 L-Glutamate + 985 ADP + 18 L-Methionine + 63 L-Serine + 45 L-Alanine + 45 L-Aspartate + 56 Glycine + 44 L-Asparagine + 35 L-Arginine + 3 L-Tryptophan + 41 L-Phenylalanine + 52 L-Lysine + 14 L-Tyrosine + 33 L-Threonine + 2 L-Cysteine + 74 L-Leucine + 15 L-Histidine + 51 L-Valine + 31 L-Proline + 62 L-Isoleucine  (cytoplasm)

13139. PAS_chr3_0349 folding into c (PAS_chr3_0349_folding_c)
   PAS_chr3_0349_peptide → PAS_chr3_0349_folding  (cytoplasm)

13140. PAS_chr3_0349 Misfolding (PAS_chr3_0349_misfold_c)
   PAS_chr3_0349_folding → PAS_chr3_0349_misfolding  (cytoplasm)

13141. PAS_chr3_0349 Misfolding (PAS_chr3_0349_degradation_misfolding_c)
   PAS_chr3_0349_misfolding → PAS_chr3_0349_subunit  (cytoplasm)

13142. r_PAS_chr3_0349_subunit_degradation
   349 H2O + 349 ATP + PAS_chr3_0349_subunit → 349 H+ + 349 Phosphate + 8 L-Glutamine + 20 L-Glutamate + 349 ADP + 4 L-Methionine + 17 L-Serine + 31 L-Alanine + 11 L-Aspartate + 24 Glycine + 10 L-Asparagine + 14 L-Arginine + L-Tryptophan + 7 L-Phenylalanine + 19 L-Lysine + 9 L-Tyrosine + 14 L-Threonine + L-Cysteine + 28 L-Leucine + 2 L-Histidine + 19 L-Valine + 8 L-Proline + 23 L-Isoleucine  (cytoplasm)

13143. PAS_chr3_0354 folding into c (PAS_chr3_0354_folding_c)
   PAS_chr3_0354_peptide → PAS_chr3_0354_folding  (cytoplasm)

13144. PAS_chr3_0354 Misfolding (PAS_chr3_0354_misfold_c)
   PAS_chr3_0354_folding → PAS_chr3_0354_misfolding  (cytoplasm)

13145. PAS_chr3_0354 Misfolding (PAS_chr3_0354_degradation_misfolding_c)
   PAS_chr3_0354_misfolding → PAS_chr3_0354_subunit  (cytoplasm)

13146. r_PAS_chr3_0354_subunit_degradation
   704 H2O + 704 ATP + PAS_chr3_0354_subunit → 704 H+ + 704 Phosphate + 23 L-Glutamine + 27 L-Glutamate + 704 ADP + 12 L-Methionine + 42 L-Serine + 28 L-Alanine + 24 L-Aspartate + 23 Glycine + 29 L-Asparagine + 29 L-Arginine + 7 L-Tryptophan + 24 L-Phenylalanine + 37 L-Lysine + 25 L-Tyrosine + 32 L-Threonine + 11 L-Cysteine + 65 L-Leucine + 20 L-Histidine + 31 L-Valine + 22 L-Proline + 32 L-Isoleucine  (cytoplasm)

13147. PAS_chr3_0357 signal peptide recognition (PAS_chr3_0357_co_translation_TC_sec_SRPC_complex)
   PAS_chr3_0357_peptide → PAS_chr3_0357_translocate_1  (cytoplasm)

13148. PAS_chr3_0357 signal peptide recognition (PAS_chr3_0357_co_translation_TC_sec_SRC_complex)
   PAS_chr3_0357_translocate_1 → PAS_chr3_0357_translocate_2  (cytoplasm)

13149. Biding of PAS_chr3_0357-SRPC-SRC to the translocator SEC61C SRCPC and SRC dissociation (PAS_chr3_0357_co_translation_TC_sec_SEC61C_complex)
   2 H2O + 2 GTP + PAS_chr3_0357_translocate_2 → H+ + 2 Phosphate + 2 GDP + PAS_chr3_0357_translocate_3  (cytoplasm)

13150. Biding of PAS_chr3_0357-SRPC-SRC to the translocator SEC61C alternative SRCPC and SRC dissociation (PAS_chr3_0357_co_translation_TC_sec_SSH1C_complex)
   2 H2O + 2 GTP + PAS_chr3_0357_translocate_2 → H+ + 2 Phosphate + 2 GDP + PAS_chr3_0357_translocate_3  (cytoplasm)

13151. PAS_chr3_0357_ERNG_NG_OSTC_complex ER N-glycosylation (PAS_chr3_0357_ERNG_NG_sec_OSTC_complex)
   2 (Glc)3(GlcNAc)2(Man)9(PP-Dol)1 + PAS_chr3_0357 → 2 Dolichyl phosphate + PAS_chr3_0357_G3M9  (endoplasmic reticulum)

13152. PAS_chr3_0357_ERNG_FLI_NG_Cwh41p_complex ER Glycan trimming I (PAS_chr3_0357_ERNG_FLI_NG_sec_Cwh41p_complex)
   2 H2O + PAS_chr3_0357_G3M9 → 2 D-Glucose + PAS_chr3_0357_G2M9  (endoplasmic reticulum)

13153. PAS_chr3_0357_ERNG_FLII_NG_Rot2p_complex ER Glycan trimming II (PAS_chr3_0357_ERNG_FLII_NG_sec_Rot2p_complex)
   2 H2O + PAS_chr3_0357_G2M9 → 2 D-Glucose + PAS_chr3_0357_G1M9  (endoplasmic reticulum)

13154. PAS_chr3_0357_ERNG_FLIII_NG_Rot2p_complex ER Glycan trimming III (PAS_chr3_0357_ERNG_FLIII_NG_sec_Rot2p_complex)
   2 H2O + PAS_chr3_0357_G1M9 → 2 D-Glucose + PAS_chr3_0357_M9  (endoplasmic reticulum)

13155. PAS_chr3_0357_ERNG_FLIV_NG_Mns1p_complex ER demanosylation I (PAS_chr3_0357_ERNG_FLIV_NG_sec_Mns1p_complex)
   2 H2O + PAS_chr3_0357_M9 → 2 D-Mannose + PAS_chr3_0357_M8  (endoplasmic reticulum)

13156. PAS_chr3_0357_M8_COPII_TransM_ERGL1B_sec_Sec12p_Sar1p_Sec23p_Sec24p_Bet1p_Bos1p_complex Pre budding complex forming for soluble proteins (PAS_chr3_0357_COPII_TransM_ERGL1B_sec_Sec12p_Sar1p_Sec23p_Sec24p_Bet1p_Bos1p_complex)
   H2O + GTP + PAS_chr3_0357_M8 → Phosphate + H+ + GDP + PAS_chr3_0357_M8_COP_coated  (endoplasmic reticulum)

13157. PAS_chr3_0357_M8_COPII_TransM_ERGL1B_sec_Sec12p_Sar1p_Shl23p_Lst1p_Bet1p_Bos1p_complex Pre budding complex forming for soluble proteins (PAS_chr3_0357_COPII_TransM_ERGL1B_sec_Sec12p_Sar1p_Shl23p_Lst1p_Bet1p_Bos1p_complex)
   H2O + GTP + PAS_chr3_0357_M8 → Phosphate + H+ + GDP + PAS_chr3_0357_M8_COP_coated  (endoplasmic reticulum)

13158. PAS chr3 0357 M9 ERAD misfold sec Kar2p complex (PAS_chr3_0357_misfold_ERAD_sec_Kar2p_complex)
   13 ATP + 13 H2O + PAS_chr3_0357_M9 → 13 ADP + 13 Phosphate + 13 H+ + PAS_chr3_0357_M9_misf  (endoplasmic reticulum)

13159. PAS chr3 0357 M9 ERAD2B (PAS_chr3_0357_ERAD2B)
   PAS_chr3_0357_M9_misf → PAS_chr3_0357_M9_misf_G1  (endoplasmic reticulum)

13160. PAS_chr3_0357_M9_ER demanosylation_s_ERAD3A_sec_Mns1p_complex (PAS_chr3_0357_ERAD3A_sec_Mns1p_complex)
   2 H2O + PAS_chr3_0357_M9_misf_G1 → 2 D-Mannose + PAS_chr3_0357_M9_misf_G2  (endoplasmic reticulum)

13161. PAS_chr3_0357_M9_ERNG_FL_NG_Htm1p_Pdi1P complex ER demanosylation (PAS_chr3_0357_ERAD4A_sec_Mnl1p_Pdi1p_complex)
   2 H2O + PAS_chr3_0357_M9_misf_G2 → 2 D-Mannose + PAS_chr3_0357_M9_misf_G3  (endoplasmic reticulum)

13162. PAS chr3 0357 M9 GPImisfoldII (PAS_chr3_0357_ERAD5B)
   PAS_chr3_0357_M9_misf_G3 → PAS_chr3_0357_M9_misf_G4  (endoplasmic reticulum)

13163. PAS_chr3_0357_M9_Survaliancecplx formation of misfoled protein_Yos9p_Hrd3p_Hrd1p_Usa1p_Der1p (PAS_chr3_0357_ERADL_sec_Ubc6p_Ubc7p_Yos9p_Hrd1p_Hrd3p_Der1p_Usa1p_complex)
   PAS_chr3_0357_M9_misf_G4 → PAS_chr3_0357_M9_misf_G5  (endoplasmic reticulum)

13164. PAS chr3 0357 M9 cycle accumulation (PAS_chr3_0357_cycle_accumulation)
   PAS_chr3_0357_M9_misf → PAS_chr3_0357_M9_misf2  (endoplasmic reticulum)

13165. PAS chr3 0357 M9 cycle accumulation sec acc kar2p complex (PAS_chr3_0357_cycle_accumulation_sec_acc_Kar2p_complex)
   130 ATP + 130 H2O + PAS_chr3_0357_M9_misf2 → 130 ADP + 130 Phosphate + 130 H+ + PAS_chr3_0357_M9_misfolding_acc  (endoplasmic reticulum)

13166. PAS_chr3_0361 folding into c (PAS_chr3_0361_folding_c)
   PAS_chr3_0361_peptide → PAS_chr3_0361_folding  (cytoplasm)

13167. PAS_chr3_0361 Misfolding (PAS_chr3_0361_misfold_c)
   PAS_chr3_0361_folding → PAS_chr3_0361_misfolding  (cytoplasm)

13168. PAS_chr3_0361 Misfolding (PAS_chr3_0361_degradation_misfolding_c)
   PAS_chr3_0361_misfolding → PAS_chr3_0361_subunit  (cytoplasm)

13169. r_PAS_chr3_0361_subunit_degradation
   284 H2O + 284 ATP + PAS_chr3_0361_subunit → 284 H+ + 284 Phosphate + 7 L-Glutamine + 17 L-Glutamate + 284 ADP + 2 L-Methionine + 17 L-Serine + 14 L-Alanine + 15 L-Aspartate + 13 Glycine + 11 L-Asparagine + 5 L-Arginine + 5 L-Tryptophan + 10 L-Phenylalanine + 17 L-Lysine + 6 L-Tyrosine + 11 L-Threonine + 2 L-Cysteine + 22 L-Leucine + 8 L-Histidine + 14 L-Valine + 11 L-Proline + 13 L-Isoleucine  (cytoplasm)

13170. PAS_chr3_0366 folding into c (PAS_chr3_0366_folding_c)
   PAS_chr3_0366_peptide → PAS_chr3_0366_folding  (cytoplasm)

13171. PAS_chr3_0366 Misfolding (PAS_chr3_0366_misfold_c)
   PAS_chr3_0366_folding → PAS_chr3_0366_misfolding  (cytoplasm)

13172. PAS_chr3_0366 Misfolding (PAS_chr3_0366_degradation_misfolding_c)
   PAS_chr3_0366_misfolding → PAS_chr3_0366_subunit  (cytoplasm)

13173. r_PAS_chr3_0366_subunit_degradation
   500 H2O + 500 ATP + PAS_chr3_0366_subunit → 500 H+ + 500 Phosphate + 20 L-Glutamine + 32 L-Glutamate + 500 ADP + 5 L-Methionine + 18 L-Serine + 19 L-Alanine + 26 L-Aspartate + 19 Glycine + 18 L-Asparagine + 17 L-Arginine + 6 L-Tryptophan + 18 L-Phenylalanine + 29 L-Lysine + 14 L-Tyrosine + 19 L-Threonine + 4 L-Cysteine + 38 L-Leucine + 9 L-Histidine + 25 L-Valine + 26 L-Proline + 24 L-Isoleucine  (cytoplasm)

13174. PAS_chr3_0368_Post_translation_PSTA_sec_RAC_complex
   PAS_chr3_0368_peptide → PAS_chr3_0368_translocate_1  (cytoplasm)

13175. PAS_chr3_0368_Post_translation_PSTA_sec_Ssa1_Ydj1_Snl1_complex
   H2O + ATP + PAS_chr3_0368_translocate_1 → H+ + Phosphate + ADP + PAS_chr3_0368_translocate_2  (cytoplasm)

13176. PAS_chr3_0368_Post_translation_PSTA_sec_SEC61SEC63C_complex
   PAS_chr3_0368_translocate_2 → PAS_chr3_0368_translocate_3  (cytoplasm)

13177. PAS_chr3_0368_OG_EROG_Pmt2p_Pmt5p_Pmt1p_Pmt6p_Pmt4p_complex ER O-glycosylation (PAS_chr3_0368_OG_EROG_sec_Pmt2p_Pmt5p_Pmt1p_Pmt6p_Pmt4p_complex)
   Dolichyl phosphate D-mannose + PAS_chr3_0368 → Dolichyl phosphate + PAS_chr3_0368_OG_M1  (endoplasmic reticulum)

13178. PAS_chr3_0368_OG_M1_ERNG_NG_OSTC_complex ER N-glycosylation (PAS_chr3_0368_ERNG_NG_sec_OSTC_complex)
   2 (Glc)3(GlcNAc)2(Man)9(PP-Dol)1 + PAS_chr3_0368_OG_M1 → 2 Dolichyl phosphate + PAS_chr3_0368_OG_M1_G3M9  (endoplasmic reticulum)

13179. PAS_chr3_0368_OG_M1_ERNG_FLI_NG_Cwh41p_complex ER Glycan trimming I (PAS_chr3_0368_ERNG_FLI_NG_sec_Cwh41p_complex)
   2 H2O + PAS_chr3_0368_OG_M1_G3M9 → 2 D-Glucose + PAS_chr3_0368_OG_M1_G2M9  (endoplasmic reticulum)

13180. PAS_chr3_0368_OG_M1_ERNG_FLII_NG_Rot2p_complex ER Glycan trimming II (PAS_chr3_0368_ERNG_FLII_NG_sec_Rot2p_complex)
   2 H2O + PAS_chr3_0368_OG_M1_G2M9 → 2 D-Glucose + PAS_chr3_0368_OG_M1_G1M9  (endoplasmic reticulum)

13181. PAS_chr3_0368_OG_M1_ERNG_FLIII_NG_Rot2p_complex ER Glycan trimming III (PAS_chr3_0368_ERNG_FLIII_NG_sec_Rot2p_complex)
   2 H2O + PAS_chr3_0368_OG_M1_G1M9 → 2 D-Glucose + PAS_chr3_0368_OG_M1_M9  (endoplasmic reticulum)

13182. PAS_chr3_0368_OG_M1_ERNG_FLIV_NG_Mns1p_complex ER demanosylation I (PAS_chr3_0368_ERNG_FLIV_NG_sec_Mns1p_complex)
   2 H2O + PAS_chr3_0368_OG_M1_M9 → 2 D-Mannose + PAS_chr3_0368_OG_M1_M8  (endoplasmic reticulum)

13183. PAS_chr3_0368_OG_M1_M8_COPII_TransM_ERGL1B_sec_Sec12p_Sar1p_Sec23p_Sec24p_Bet1p_Bos1p_complex Pre budding complex forming for soluble proteins (PAS_chr3_0368_COPII_TransM_ERGL1B_sec_Sec12p_Sar1p_Sec23p_Sec24p_Bet1p_Bos1p_complex)
   H2O + GTP + PAS_chr3_0368_OG_M1_M8 → Phosphate + H+ + GDP + PAS_chr3_0368_OG_M1_M8_COP_coated  (endoplasmic reticulum)

13184. PAS_chr3_0368_OG_M1_M8_COPII_TransM_ERGL1B_sec_Sec12p_Sar1p_Shl23p_Lst1p_Bet1p_Bos1p_complex Pre budding complex forming for soluble proteins (PAS_chr3_0368_COPII_TransM_ERGL1B_sec_Sec12p_Sar1p_Shl23p_Lst1p_Bet1p_Bos1p_complex)
   H2O + GTP + PAS_chr3_0368_OG_M1_M8 → Phosphate + H+ + GDP + PAS_chr3_0368_OG_M1_M8_COP_coated  (endoplasmic reticulum)

13185. PAS chr3 0368 OG M1 M9 ERAD misfold sec Kar2p complex (PAS_chr3_0368_misfold_ERAD_sec_Kar2p_complex)
   30 ATP + 30 H2O + PAS_chr3_0368_OG_M1_M9 → 30 ADP + 30 Phosphate + 30 H+ + PAS_chr3_0368_OG_M1_M9_misf  (endoplasmic reticulum)

13186. PAS chr3 0368 OG M1 M9 ERAD2B (PAS_chr3_0368_ERAD2B)
   PAS_chr3_0368_OG_M1_M9_misf → PAS_chr3_0368_OG_M1_M9_misf_G1  (endoplasmic reticulum)

13187. PAS_chr3_0368_OG_M1_M9_ER demanosylation_s_ERAD3A_sec_Mns1p_complex (PAS_chr3_0368_ERAD3A_sec_Mns1p_complex)
   2 H2O + PAS_chr3_0368_OG_M1_M9_misf_G1 → 2 D-Mannose + PAS_chr3_0368_OG_M1_M9_misf_G2  (endoplasmic reticulum)

13188. PAS_chr3_0368_OG_M1_M9_ERNG_FL_NG_Htm1p_Pdi1P complex ER demanosylation (PAS_chr3_0368_ERAD4A_sec_Mnl1p_Pdi1p_complex)
   2 H2O + PAS_chr3_0368_OG_M1_M9_misf_G2 → 2 D-Mannose + PAS_chr3_0368_OG_M1_M9_misf_G3  (endoplasmic reticulum)

13189. PAS chr3 0368 OG M1 M9 GPImisfoldII (PAS_chr3_0368_ERAD5B)
   PAS_chr3_0368_OG_M1_M9_misf_G3 → PAS_chr3_0368_OG_M1_M9_misf_G4  (endoplasmic reticulum)

13190. PAS chr3 0368 OG M1 M9 sec Ubc6p Ubc7p Hrd1p Hrd3p Der1p complex (PAS_chr3_0368_ERADM_sec_Ubc6p_Ubc7p_Hrd1p_Hrd3p_Der1p_complex)
   PAS_chr3_0368_OG_M1_M9_misf_G4 → PAS_chr3_0368_OG_M1_M9_misf_G5  (endoplasmic reticulum)

13191. PAS chr3 0368 OG M1 M9 ERADM2 sec Ubc6p Ubc7p Doa10p complex (PAS_chr3_0368_ERADM2_sec_Ubc6p_Ubc7p_Doa10p_complex)
   PAS_chr3_0368_OG_M1_M9_misf_G4 → PAS_chr3_0368_OG_M1_M9_misf_G5  (endoplasmic reticulum)

13192. PAS chr3 0368 OG M1 M9 cycle accumulation (PAS_chr3_0368_cycle_accumulation)
   PAS_chr3_0368_OG_M1_M9_misf → PAS_chr3_0368_OG_M1_M9_misf2  (endoplasmic reticulum)

13193. PAS chr3 0368 OG M1 M9 cycle accumulation sec acc kar2p complex (PAS_chr3_0368_cycle_accumulation_sec_acc_Kar2p_complex)
   300 ATP + 300 H2O + PAS_chr3_0368_OG_M1_M9_misf2 → 300 ADP + 300 Phosphate + 300 H+ + PAS_chr3_0368_OG_M1_M9_misfolding_acc  (endoplasmic reticulum)

13194. PAS_chr3_0369_Post_translation_PSTA_sec_RAC_complex
   PAS_chr3_0369_peptide → PAS_chr3_0369_translocate_1  (cytoplasm)

13195. PAS_chr3_0369_Post_translation_PSTA_sec_Ssa1_Ydj1_Snl1_complex
   H2O + ATP + PAS_chr3_0369_translocate_1 → H+ + Phosphate + ADP + PAS_chr3_0369_translocate_2  (cytoplasm)

13196. PAS_chr3_0369_Post_translation_PSTA_sec_SEC61SEC63C_complex
   PAS_chr3_0369_translocate_2 → PAS_chr3_0369_translocate_3  (cytoplasm)

13197. PAS_chr3_0371_Post_translation_PSTA_sec_RAC_complex
   PAS_chr3_0371_peptide → PAS_chr3_0371_translocate_1  (cytoplasm)

13198. PAS_chr3_0371_Post_translation_PSTA_sec_Ssa1_Ydj1_Snl1_complex
   H2O + ATP + PAS_chr3_0371_translocate_1 → H+ + Phosphate + ADP + PAS_chr3_0371_translocate_2  (cytoplasm)

13199. PAS_chr3_0371_Post_translation_PSTA_sec_SEC61SEC63C_complex
   PAS_chr3_0371_translocate_2 → PAS_chr3_0371_translocate_3  (cytoplasm)

13200. PAS_chr3_0371_ERNG_NG_OSTC_complex ER N-glycosylation (PAS_chr3_0371_ERNG_NG_sec_OSTC_complex)
   (Glc)3(GlcNAc)2(Man)9(PP-Dol)1 + PAS_chr3_0371 → Dolichyl phosphate + PAS_chr3_0371_G3M9  (endoplasmic reticulum)

13201. PAS_chr3_0371_ERNG_FLI_NG_Cwh41p_complex ER Glycan trimming I (PAS_chr3_0371_ERNG_FLI_NG_sec_Cwh41p_complex)
   H2O + PAS_chr3_0371_G3M9 → D-Glucose + PAS_chr3_0371_G2M9  (endoplasmic reticulum)

13202. PAS_chr3_0371_ERNG_FLII_NG_Rot2p_complex ER Glycan trimming II (PAS_chr3_0371_ERNG_FLII_NG_sec_Rot2p_complex)
   H2O + PAS_chr3_0371_G2M9 → D-Glucose + PAS_chr3_0371_G1M9  (endoplasmic reticulum)

13203. PAS_chr3_0371_ERNG_FLIII_NG_Rot2p_complex ER Glycan trimming III (PAS_chr3_0371_ERNG_FLIII_NG_sec_Rot2p_complex)
   H2O + PAS_chr3_0371_G1M9 → D-Glucose + PAS_chr3_0371_M9  (endoplasmic reticulum)

13204. PAS_chr3_0371_ERNG_FLIV_NG_Mns1p_complex ER demanosylation I (PAS_chr3_0371_ERNG_FLIV_NG_sec_Mns1p_complex)
   H2O + PAS_chr3_0371_M9 → D-Mannose + PAS_chr3_0371_M8  (endoplasmic reticulum)

13205. PAS_chr3_0371_M8_s_COPII_normal_ERGL1A_sec_Sec12p_Sar1p_Sec23p_Sec24p_Erv29p_Bet1p_Bos1p_complex Pre budding complex forming for soluble proteins (PAS_chr3_0371_COPII_normal_ERGL1A_sec_Sec12p_Sar1p_Sec23p_Sec24p_Erv29p_Bet1p_Bos1p_complex)
   H2O + GTP + PAS_chr3_0371_M8 → Phosphate + H+ + GDP + PAS_chr3_0371_M8_COP_coated  (endoplasmic reticulum)

13206. PAS_chr3_0371_M8_s_COPII_normal_ERGL1A_sec_Sec12p_Sar1p_Shl23p_Lst1p_Erv29p_Bet1p_Bos1p_complex Pre budding complex forming for soluble proteins (PAS_chr3_0371_COPII_normal_ERGL1A_sec_Sec12p_Sar1p_Shl23p_Lst1p_Erv29p_Bet1p_Bos1p_complex)
   H2O + GTP + PAS_chr3_0371_M8 → Phosphate + H+ + GDP + PAS_chr3_0371_M8_COP_coated  (endoplasmic reticulum)

13207. PAS chr3 0371 M9 ERAD misfold sec Kar2p complex (PAS_chr3_0371_misfold_ERAD_sec_Kar2p_complex)
   10 ATP + 10 H2O + PAS_chr3_0371_M9 → 10 ADP + 10 Phosphate + 10 H+ + PAS_chr3_0371_M9_misf  (endoplasmic reticulum)

13208. PAS chr3 0371 M9 ERAD2B (PAS_chr3_0371_ERAD2B)
   PAS_chr3_0371_M9_misf → PAS_chr3_0371_M9_misf_G1  (endoplasmic reticulum)

13209. PAS_chr3_0371_M9_ER demanosylation_s_ERAD3A_sec_Mns1p_complex (PAS_chr3_0371_ERAD3A_sec_Mns1p_complex)
   H2O + PAS_chr3_0371_M9_misf_G1 → D-Mannose + PAS_chr3_0371_M9_misf_G2  (endoplasmic reticulum)

13210. PAS_chr3_0371_M9_ERNG_FL_NG_Htm1p_Pdi1P complex ER demanosylation (PAS_chr3_0371_ERAD4A_sec_Mnl1p_Pdi1p_complex)
   H2O + PAS_chr3_0371_M9_misf_G2 → D-Mannose + PAS_chr3_0371_M9_misf_G3  (endoplasmic reticulum)

13211. PAS chr3 0371 M9 GPImisfoldII (PAS_chr3_0371_ERAD5B)
   PAS_chr3_0371_M9_misf_G3 → PAS_chr3_0371_M9_misf_G4  (endoplasmic reticulum)

13212. PAS_chr3_0371_M9_Survaliancecplx formation of misfoled protein_Yos9p_Hrd3p_Hrd1p_Usa1p_Der1p (PAS_chr3_0371_ERADL_sec_Ubc6p_Ubc7p_Yos9p_Hrd1p_Hrd3p_Der1p_Usa1p_complex)
   PAS_chr3_0371_M9_misf_G4 → PAS_chr3_0371_M9_misf_G5  (endoplasmic reticulum)

13213. PAS chr3 0371 M9 cycle accumulation (PAS_chr3_0371_cycle_accumulation)
   PAS_chr3_0371_M9_misf → PAS_chr3_0371_M9_misf2  (endoplasmic reticulum)

13214. PAS chr3 0371 M9 cycle accumulation sec acc kar2p complex (PAS_chr3_0371_cycle_accumulation_sec_acc_Kar2p_complex)
   100 ATP + 100 H2O + PAS_chr3_0371_M9_misf2 → 100 ADP + 100 Phosphate + 100 H+ + PAS_chr3_0371_M9_misfolding_acc  (endoplasmic reticulum)

13215. PAS_chr3_0376 folding into c (PAS_chr3_0376_folding_c)
   PAS_chr3_0376_peptide → PAS_chr3_0376_folding  (cytoplasm)

13216. PAS_chr3_0376 Misfolding (PAS_chr3_0376_misfold_c)
   PAS_chr3_0376_folding → PAS_chr3_0376_misfolding  (cytoplasm)

13217. PAS_chr3_0376 Misfolding (PAS_chr3_0376_degradation_misfolding_c)
   PAS_chr3_0376_misfolding → PAS_chr3_0376_subunit  (cytoplasm)

13218. r_PAS_chr3_0376_subunit_degradation
   848 H2O + 848 ATP + PAS_chr3_0376_subunit → 848 H+ + 848 Phosphate + 15 L-Glutamine + 66 L-Glutamate + 848 ADP + 12 L-Methionine + 37 L-Serine + 39 L-Alanine + 47 L-Aspartate + 41 Glycine + 17 L-Asparagine + 37 L-Arginine + 6 L-Tryptophan + 35 L-Phenylalanine + 55 L-Lysine + 16 L-Tyrosine + 37 L-Threonine + 10 L-Cysteine + 54 L-Leucine + 12 L-Histidine + 37 L-Valine + 30 L-Proline + 51 L-Isoleucine  (cytoplasm)

13219. PAS_chr3_0377 folding into c (PAS_chr3_0377_folding_c)
   PAS_chr3_0377_peptide → PAS_chr3_0377_folding  (cytoplasm)

13220. PAS_chr3_0377 Misfolding (PAS_chr3_0377_misfold_c)
   PAS_chr3_0377_folding → PAS_chr3_0377_misfolding  (cytoplasm)

13221. PAS_chr3_0377 Misfolding (PAS_chr3_0377_degradation_misfolding_c)
   PAS_chr3_0377_misfolding → PAS_chr3_0377_subunit  (cytoplasm)

13222. r_PAS_chr3_0377_subunit_degradation
   531 H2O + 531 ATP + PAS_chr3_0377_subunit → 531 H+ + 531 Phosphate + 15 L-Glutamine + 27 L-Glutamate + 531 ADP + 2 L-Methionine + 22 L-Serine + 35 L-Alanine + 25 L-Aspartate + 34 Glycine + 23 L-Asparagine + 22 L-Arginine + 7 L-Tryptophan + 14 L-Phenylalanine + 27 L-Lysine + 18 L-Tyrosine + 25 L-Threonine + 34 L-Leucine + 6 L-Histidine + 33 L-Valine + 16 L-Proline + 25 L-Isoleucine  (cytoplasm)

13223. PAS_chr3_0381 folding into c (PAS_chr3_0381_folding_c)
   PAS_chr3_0381_peptide → PAS_chr3_0381_folding  (cytoplasm)

13224. PAS_chr3_0381 Misfolding (PAS_chr3_0381_misfold_c)
   PAS_chr3_0381_folding → PAS_chr3_0381_misfolding  (cytoplasm)

13225. PAS_chr3_0381 Misfolding (PAS_chr3_0381_degradation_misfolding_c)
   PAS_chr3_0381_misfolding → PAS_chr3_0381_subunit  (cytoplasm)

13226. r_PAS_chr3_0381_subunit_degradation
   341 H2O + 341 ATP + PAS_chr3_0381_subunit → 341 H+ + 341 Phosphate + 13 L-Glutamine + 17 L-Glutamate + 341 ADP + 6 L-Methionine + 13 L-Serine + 20 L-Alanine + 18 L-Aspartate + 27 Glycine + 6 L-Asparagine + 13 L-Arginine + 3 L-Tryptophan + 11 L-Phenylalanine + 19 L-Lysine + 8 L-Tyrosine + 18 L-Threonine + 2 L-Cysteine + 24 L-Leucine + 6 L-Histidine + 13 L-Valine + 6 L-Proline + 21 L-Isoleucine  (cytoplasm)

13227. PAS_chr3_0386_Post_translation_PSTA_sec_RAC_complex
   PAS_chr3_0386_peptide → PAS_chr3_0386_translocate_1  (cytoplasm)

13228. PAS_chr3_0386_Post_translation_PSTA_sec_Ssa1_Ydj1_Snl1_complex
   H2O + ATP + PAS_chr3_0386_translocate_1 → H+ + Phosphate + ADP + PAS_chr3_0386_translocate_2  (cytoplasm)

13229. PAS_chr3_0386_Post_translation_PSTA_sec_SEC61SEC63C_complex
   PAS_chr3_0386_translocate_2 → PAS_chr3_0386_translocate_3  (cytoplasm)

13230. PAS_chr3_0388 folding into c (PAS_chr3_0388_folding_c)
   PAS_chr3_0388_peptide → PAS_chr3_0388_folding  (cytoplasm)

13231. PAS_chr3_0388 Misfolding (PAS_chr3_0388_misfold_c)
   PAS_chr3_0388_folding → PAS_chr3_0388_misfolding  (cytoplasm)

13232. PAS_chr3_0388 Misfolding (PAS_chr3_0388_degradation_misfolding_c)
   PAS_chr3_0388_misfolding → PAS_chr3_0388_subunit  (cytoplasm)

13233. r_PAS_chr3_0388_subunit_degradation
   483 H2O + 483 ATP + PAS_chr3_0388_subunit → 483 H+ + 483 Phosphate + 7 L-Glutamine + 28 L-Glutamate + 483 ADP + 5 L-Methionine + 16 L-Serine + 27 L-Alanine + 20 L-Aspartate + 25 Glycine + 21 L-Asparagine + 18 L-Arginine + 3 L-Tryptophan + 11 L-Phenylalanine + 22 L-Lysine + 13 L-Tyrosine + 31 L-Threonine + 10 L-Cysteine + 28 L-Leucine + 11 L-Histidine + 31 L-Valine + 24 L-Proline + 22 L-Isoleucine  (cytoplasm)

13234. PAS_chr3_0399 folding into c (PAS_chr3_0399_folding_c)
   PAS_chr3_0399_peptide → PAS_chr3_0399_folding  (cytoplasm)

13235. PAS_chr3_0399 Misfolding (PAS_chr3_0399_misfold_c)
   PAS_chr3_0399_folding → PAS_chr3_0399_misfolding  (cytoplasm)

13236. PAS_chr3_0399 Misfolding (PAS_chr3_0399_degradation_misfolding_c)
   PAS_chr3_0399_misfolding → PAS_chr3_0399_subunit  (cytoplasm)

13237. r_PAS_chr3_0399_subunit_degradation
   635 H2O + 635 ATP + PAS_chr3_0399_subunit → 635 H+ + 635 Phosphate + 22 L-Glutamine + 26 L-Glutamate + 635 ADP + 8 L-Methionine + 42 L-Serine + 27 L-Alanine + 39 L-Aspartate + 26 Glycine + 17 L-Asparagine + 19 L-Arginine + 3 L-Tryptophan + 19 L-Phenylalanine + 25 L-Lysine + 15 L-Tyrosine + 36 L-Threonine + 12 L-Cysteine + 51 L-Leucine + 15 L-Histidine + 26 L-Valine + 27 L-Proline + 35 L-Isoleucine  (cytoplasm)

13238. PAS_chr3_0403 folding into c (PAS_chr3_0403_folding_c)
   PAS_chr3_0403_peptide → PAS_chr3_0403_folding  (cytoplasm)

13239. PAS_chr3_0403 Misfolding (PAS_chr3_0403_misfold_c)
   PAS_chr3_0403_folding → PAS_chr3_0403_misfolding  (cytoplasm)

13240. PAS_chr3_0403 Misfolding (PAS_chr3_0403_degradation_misfolding_c)
   PAS_chr3_0403_misfolding → PAS_chr3_0403_subunit  (cytoplasm)

13241. r_PAS_chr3_0403_subunit_degradation
   873 H2O + 873 ATP + PAS_chr3_0403_subunit → 873 H+ + 873 Phosphate + 14 L-Glutamine + 48 L-Glutamate + 873 ADP + 10 L-Methionine + 44 L-Serine + 58 L-Alanine + 43 L-Aspartate + 60 Glycine + 18 L-Asparagine + 35 L-Arginine + 13 L-Tryptophan + 25 L-Phenylalanine + 38 L-Lysine + 26 L-Tyrosine + 35 L-Threonine + 7 L-Cysteine + 49 L-Leucine + 17 L-Histidine + 59 L-Valine + 34 L-Proline + 40 L-Isoleucine  (cytoplasm)

13242. PAS_chr3_0406 folding into c (PAS_chr3_0406_folding_c)
   PAS_chr3_0406_peptide → PAS_chr3_0406_folding  (cytoplasm)

13243. PAS_chr3_0406 Misfolding (PAS_chr3_0406_misfold_c)
   PAS_chr3_0406_folding → PAS_chr3_0406_misfolding  (cytoplasm)

13244. PAS_chr3_0406 Misfolding (PAS_chr3_0406_degradation_misfolding_c)
   PAS_chr3_0406_misfolding → PAS_chr3_0406_subunit  (cytoplasm)

13245. r_PAS_chr3_0406_subunit_degradation
   447 H2O + 447 ATP + PAS_chr3_0406_subunit → 447 H+ + 447 Phosphate + 9 L-Glutamine + 25 L-Glutamate + 447 ADP + 10 L-Methionine + 26 L-Serine + 19 L-Alanine + 19 L-Aspartate + 36 Glycine + 14 L-Asparagine + 18 L-Arginine + 5 L-Tryptophan + 19 L-Phenylalanine + 18 L-Lysine + 15 L-Tyrosine + 19 L-Threonine + 3 L-Cysteine + 24 L-Leucine + 7 L-Histidine + 22 L-Valine + 16 L-Proline + 21 L-Isoleucine  (cytoplasm)

13246. PAS_chr3_0409_Post_translation_PSTA_sec_RAC_complex
   PAS_chr3_0409_peptide → PAS_chr3_0409_translocate_1  (cytoplasm)

13247. PAS_chr3_0409_Post_translation_PSTA_sec_Ssa1_Ydj1_Snl1_complex
   H2O + ATP + PAS_chr3_0409_translocate_1 → H+ + Phosphate + ADP + PAS_chr3_0409_translocate_2  (cytoplasm)

13248. PAS_chr3_0409_Post_translation_PSTA_sec_SEC61SEC63C_complex
   PAS_chr3_0409_translocate_2 → PAS_chr3_0409_translocate_3  (cytoplasm)

13249. PAS_chr3_0409_OG_EROG_Pmt2p_Pmt5p_Pmt1p_Pmt6p_Pmt4p_complex ER O-glycosylation (PAS_chr3_0409_OG_EROG_sec_Pmt2p_Pmt5p_Pmt1p_Pmt6p_Pmt4p_complex)
   2 Dolichyl phosphate D-mannose + PAS_chr3_0409 → 2 Dolichyl phosphate + PAS_chr3_0409_OG_M1  (endoplasmic reticulum)

13250. PAS chr3 0409 OG M1 ERAD misfold sec Kar2p complex (PAS_chr3_0409_misfold_ERAD_sec_Kar2p_complex)
   22 ATP + 22 H2O + PAS_chr3_0409_OG_M1 → 22 ADP + 22 Phosphate + 22 H+ + PAS_chr3_0409_OG_M1_misf  (endoplasmic reticulum)

13251. PAS chr3 0409 OG M1 ERAD2B (PAS_chr3_0409_ERAD2B)
   PAS_chr3_0409_OG_M1_misf → PAS_chr3_0409_OG_M1_misf_G1  (endoplasmic reticulum)

13252. PAS_chr3_0409_OG_M1_ER no real function3 (PAS_chr3_0409_ERAD3B)
   PAS_chr3_0409_OG_M1_misf_G1 → PAS_chr3_0409_OG_M1_misf_G2  (endoplasmic reticulum)

13253. PAS_chr3_0409_OG_M1_ER no real function4 (PAS_chr3_0409_ERAD4B)
   PAS_chr3_0409_OG_M1_misf_G2 → PAS_chr3_0409_OG_M1_misf_G3  (endoplasmic reticulum)

13254. PAS chr3 0409 OG M1 GPImisfoldII (PAS_chr3_0409_ERAD5B)
   PAS_chr3_0409_OG_M1_misf_G3 → PAS_chr3_0409_OG_M1_misf_G4  (endoplasmic reticulum)

13255. PAS_chr3_0409_OG_M1_Survaliancecplx formation of misfoled protein_Yos9p_Hrd3p_Hrd1p_Usa1p_Der1p (PAS_chr3_0409_ERADL_sec_Ubc6p_Ubc7p_Yos9p_Hrd1p_Hrd3p_Der1p_Usa1p_complex)
   PAS_chr3_0409_OG_M1_misf_G4 → PAS_chr3_0409_OG_M1_misf_G5  (endoplasmic reticulum)

13256. PAS chr3 0409 OG M1 cycle accumulation (PAS_chr3_0409_cycle_accumulation)
   PAS_chr3_0409_OG_M1_misf → PAS_chr3_0409_OG_M1_misf2  (endoplasmic reticulum)

13257. PAS chr3 0409 OG M1 cycle accumulation sec acc kar2p complex (PAS_chr3_0409_cycle_accumulation_sec_acc_Kar2p_complex)
   220 ATP + 220 H2O + PAS_chr3_0409_OG_M1_misf2 → 220 ADP + 220 Phosphate + 220 H+ + PAS_chr3_0409_OG_M1_misfolding_acc  (endoplasmic reticulum)

13258. PAS_chr3_0409_OG_M1_COPII_TransM_ERGL1B_sec_Sec12p_Sar1p_Sec23p_Sec24p_Bet1p_Bos1p_complex Pre budding complex forming for soluble proteins (PAS_chr3_0409_COPII_TransM_ERGL1B_sec_Sec12p_Sar1p_Sec23p_Sec24p_Bet1p_Bos1p_complex)
   H2O + GTP + PAS_chr3_0409_OG_M1 → Phosphate + H+ + GDP + PAS_chr3_0409_OG_M1_COP_coated  (endoplasmic reticulum)

13259. PAS_chr3_0409_OG_M1_COPII_TransM_ERGL1B_sec_Sec12p_Sar1p_Shl23p_Lst1p_Bet1p_Bos1p_complex Pre budding complex forming for soluble proteins (PAS_chr3_0409_COPII_TransM_ERGL1B_sec_Sec12p_Sar1p_Shl23p_Lst1p_Bet1p_Bos1p_complex)
   H2O + GTP + PAS_chr3_0409_OG_M1 → Phosphate + H+ + GDP + PAS_chr3_0409_OG_M1_COP_coated  (endoplasmic reticulum)

13260. PAS_chr3_0410 folding into c (PAS_chr3_0410_folding_c)
   PAS_chr3_0410_peptide → PAS_chr3_0410_folding  (cytoplasm)

13261. PAS_chr3_0410 Misfolding (PAS_chr3_0410_misfold_c)
   PAS_chr3_0410_folding → PAS_chr3_0410_misfolding  (cytoplasm)

13262. PAS_chr3_0410 Misfolding (PAS_chr3_0410_degradation_misfolding_c)
   PAS_chr3_0410_misfolding → PAS_chr3_0410_subunit  (cytoplasm)

13263. r_PAS_chr3_0410_subunit_degradation
   564 H2O + 564 ATP + PAS_chr3_0410_subunit → 564 H+ + 564 Phosphate + 12 L-Glutamine + 29 L-Glutamate + 564 ADP + 7 L-Methionine + 29 L-Serine + 40 L-Alanine + 23 L-Aspartate + 36 Glycine + 16 L-Asparagine + 16 L-Arginine + 3 L-Tryptophan + 11 L-Phenylalanine + 26 L-Lysine + 15 L-Tyrosine + 16 L-Threonine + 7 L-Cysteine + 41 L-Leucine + 16 L-Histidine + 34 L-Valine + 25 L-Proline + 33 L-Isoleucine  (cytoplasm)

13264. PAS_chr3_0417 folding into c (PAS_chr3_0417_folding_c)
   PAS_chr3_0417_peptide → PAS_chr3_0417_folding  (cytoplasm)

13265. PAS_chr3_0417 Misfolding (PAS_chr3_0417_misfold_c)
   PAS_chr3_0417_folding → PAS_chr3_0417_misfolding  (cytoplasm)

13266. PAS_chr3_0417 Misfolding (PAS_chr3_0417_degradation_misfolding_c)
   PAS_chr3_0417_misfolding → PAS_chr3_0417_subunit  (cytoplasm)

13267. r_PAS_chr3_0417_subunit_degradation
   605 H2O + 605 ATP + PAS_chr3_0417_subunit → 605 H+ + 605 Phosphate + 10 L-Glutamine + 28 L-Glutamate + 605 ADP + 9 L-Methionine + 42 L-Serine + 37 L-Alanine + 29 L-Aspartate + 25 Glycine + 27 L-Asparagine + 18 L-Arginine + 3 L-Tryptophan + 24 L-Phenylalanine + 27 L-Lysine + 18 L-Tyrosine + 32 L-Threonine + 14 L-Cysteine + 47 L-Leucine + 8 L-Histidine + 27 L-Valine + 17 L-Proline + 25 L-Isoleucine  (cytoplasm)

13268. PAS_chr3_0425_Post_translation_PSTA_sec_RAC_complex
   PAS_chr3_0425_peptide → PAS_chr3_0425_translocate_1  (cytoplasm)

13269. PAS_chr3_0425_Post_translation_PSTA_sec_Ssa1_Ydj1_Snl1_complex
   H2O + ATP + PAS_chr3_0425_translocate_1 → H+ + Phosphate + ADP + PAS_chr3_0425_translocate_2  (cytoplasm)

13270. PAS_chr3_0425_Post_translation_PSTA_sec_SEC61SEC63C_complex
   PAS_chr3_0425_translocate_2 → PAS_chr3_0425_translocate_3  (cytoplasm)

13271. PAS_chr3_0425_ERNG_NG_OSTC_complex ER N-glycosylation (PAS_chr3_0425_ERNG_NG_sec_OSTC_complex)
   3 (Glc)3(GlcNAc)2(Man)9(PP-Dol)1 + PAS_chr3_0425 → 3 Dolichyl phosphate + PAS_chr3_0425_G3M9  (endoplasmic reticulum)

13272. PAS_chr3_0425_ERNG_FLI_NG_Cwh41p_complex ER Glycan trimming I (PAS_chr3_0425_ERNG_FLI_NG_sec_Cwh41p_complex)
   3 H2O + PAS_chr3_0425_G3M9 → 3 D-Glucose + PAS_chr3_0425_G2M9  (endoplasmic reticulum)

13273. PAS_chr3_0425_ERNG_FLII_NG_Rot2p_complex ER Glycan trimming II (PAS_chr3_0425_ERNG_FLII_NG_sec_Rot2p_complex)
   3 H2O + PAS_chr3_0425_G2M9 → 3 D-Glucose + PAS_chr3_0425_G1M9  (endoplasmic reticulum)

13274. PAS_chr3_0425_ERNG_FLIII_NG_Rot2p_complex ER Glycan trimming III (PAS_chr3_0425_ERNG_FLIII_NG_sec_Rot2p_complex)
   3 H2O + PAS_chr3_0425_G1M9 → 3 D-Glucose + PAS_chr3_0425_M9  (endoplasmic reticulum)

13275. PAS_chr3_0425_ERNG_FLIV_NG_Mns1p_complex ER demanosylation I (PAS_chr3_0425_ERNG_FLIV_NG_sec_Mns1p_complex)
   3 H2O + PAS_chr3_0425_M9 → 3 D-Mannose + PAS_chr3_0425_M8  (endoplasmic reticulum)

13276. PAS_chr3_0425_M8_COPII_TransM_ERGL1B_sec_Sec12p_Sar1p_Sec23p_Sec24p_Bet1p_Bos1p_complex Pre budding complex forming for soluble proteins (PAS_chr3_0425_COPII_TransM_ERGL1B_sec_Sec12p_Sar1p_Sec23p_Sec24p_Bet1p_Bos1p_complex)
   H2O + GTP + PAS_chr3_0425_M8 → Phosphate + H+ + GDP + PAS_chr3_0425_M8_COP_coated  (endoplasmic reticulum)